1207470.4 (emmamglass/PATHGENN): Lysine biosynthesis
Organism: Streptococcus pyogenes M1 476
7 reactions and 9 genes.
The model file names no subsystems; reactions are grouped by the subsystem or pathway that their identifiers have in BiGG, VMH, KEGG or MetaCyc, so a group may be only a fragment of its pathway.
Gene identifiers with a prefix, such as hhl:Halha_1641, appear to be sequence matches in KEGG and can belong to other species.

1. 2-Aminoadipic Aminotransferase (rxn17384_c), EC 2.6.1.39
   L-2-Aminoadipate + 2-Oxoglutarate ⇌ 2-Oxoadipate + L-Glutamate  (cytosol)
   Genes: hhl:Halha_1641 or psor:RSJ16_02955 or cfm:BJL90_12675

2. N-Succinyl-L-2,6-Diaminoheptanedioate:2-Oxoglutarate Amino-Transferase (rxn03087_c), EC 2.6.1.17
   2-Oxoglutarate + N-Succinyl-L-2,6-diaminopimelate ⇌ L-Glutamate + N-Succinyl-L-2-amino-6-oxopimelate  (cytosol)

3. Succinyl-Coa:2,3,4,5-Tetrahydropyridine-2,6-Dicarboxylate N-Succinyltransferase (rxn03031_c), EC 2.3.1.117
   tetrahydrodipicolinate + H2O + Succinyl-CoA ⇌ N-Succinyl-L-2-amino-6-oxopimelate + CoA  (cytosol)

4. N-Succinyl-LL-2,6-diaminoheptanedioate amidohydrolase (rxn01973_c), EC 3.5.1.18
   N-Succinyl-L-2,6-diaminopimelate + H2O ⇌ LL-2,6-Diaminopimelate + Succinate  (cytosol)
   Genes: stc:str1127 or paek:D3873_10505 or seu:SEQ_0601

5. LL-2,6-Diaminoheptanedioate 2-epimerase (rxn01974_c), EC 5.1.1.7
   LL-2,6-Diaminopimelate ⇌ meso-2,6-Diaminopimelate  (cytosol)

6. Udp-N-Acetylmuramoyl-L-Alanyl-D-Glutamate:(L)-Meso-2,6-Diaminoheptanedioate Gamma-Ligase (Adp-Forming) (rxn02011_c), EC 6.3.2.13
   meso-2,6-Diaminopimelate + ATP + UDP-N-acetylmuramoyl-L-alanyl-D-glutamate → UDP-N-acetylmuramoyl-L-alanyl-D-gamma-glutamyl-meso-2-6-diaminopimelate + ADP + Phosphate + H+  (cytosol)

7. UDP-N-acetylmuramoyl-L-alanyl-D-glutamyl-meso-2,6-diaminopimeloyl-D-alanyl-D-alanine synthetase (rxn13914_c), EC 6.3.2.10, 6.3.2.15
   Ala-Ala + UDP-N-acetylmuramoyl-L-alanyl-D-gamma-glutamyl-meso-2-6-diaminopimelate + ATP ⇌ UDP-N-acetylmuramoyl-L-alanyl-D-glutamyl-6-carboxy-L-lysyl-D-alanyl- D-alanine + ADP + Phosphate + H+  (cytosol)
   Genes: halk:CUU95_12670 or spy:SPy_1420 or slac:SKTS_14590

Genes: halk:CUU95_12670, spy:SPy_1420, slac:SKTS_14590, hhl:Halha_1641, psor:RSJ16_02955, cfm:BJL90_12675, stc:str1127, paek:D3873_10505, seu:SEQ_0601